Galactose metabolism in an organism or community that the file does not name
Subsystem of SRR9219823.asm1 (Gibbons-Lab/2021_microbiome_course_data), a genome-scale metabolic model of an organism or community that the file does not name. It holds 3 reactions and 2 genes.
The model file names no subsystems; reactions are grouped by the subsystem or pathway that their identifiers have in BiGG, VMH, KEGG or MetaCyc, so a group may be only a fragment of its pathway.

1. CT6PT
   CTP + D-Tagatose 6-phosphate => CDP + H+ + D-Tagatose 1,6-biphosphate  (cytosol)
   Genes: k141_43_68

2. Galactose 1 phosphate uridylyltransferase, EC 2.7.7.10, 2.7.7.64
   Alpha-D-Galactose 1-phosphate + H+ + UTP <=> Diphosphate + UDPgalactose  (cytosol)
   Genes: k141_77_223
   Rhea 14209, 14210; KEGG R00502; MetaNetX MNXR100014

3. UT6PT
   D-Tagatose 6-phosphate + UTP => H+ + D-Tagatose 1,6-biphosphate + UDP  (cytosol)
   Genes: k141_43_68

Genes: k141_43_68, k141_77_223